Model Exported from COBRA Toolbox (emilpaulitz/PCM): MetaCyc:methylerythritol phosphate pathway I
Organism: Arabidopsis thaliana
5 reactions and 5 genes.

reaction | equation | compartment | EC | gene rule | PMID
1-deoxy-D-xylulose-5-phosphate_isomeroreductase | NADP+ + 2-C-Methyl-D-erythritol_4-phosphate <=> NADPH + H+, proton + 1-Deoxy-D-xylulose_5-phosphate | chloroplast | 1.1.1.267 | - | -
1-deoxy-D-xylulose-5-phosphate_synthase | Pyruvate + H+, proton + Glyceraldehyde 3-phosphate => CO2, carbon dioxide + 1-Deoxy-D-xylulose_5-phosphate | chloroplast | 2.2.1.7 | AXG93_4605s1280 or AXG93_909s1130 or lcl_LVLJ01003904.1_prot_OAE19283.1_17606 | -
2-C-methyl-D-erythritol 4-phosphate cytidylyltransferase | Cytidine triphosphate + H+, proton + 2-C-Methyl-D-erythritol_4-phosphate <=> Diphosphate, Pyrophosphate + 4-Cytidine_5-diphospho-2-C-methyl-D-erythritol | chloroplast | 2.7.7.60 | - | -
CDP-ME_kinase | Adenosine 5-triphosphate + 4-Cytidine_5-diphospho-2-C-methyl-D-erythritol => Adenosine 5-diphosphate + H+, proton + 2-Phospho-4-cytidine_5-diphospho-2-C-methyl-D-erythritol | chloroplast | 2.7.1.148 | AXG93_4368s1270 | -
2-Phospho-4-(cytidine 5'-diphospho)-2-C-methyl-D-erythritol CMP-lyase (cyclizing) | 2-Phospho-4-cytidine_5-diphospho-2-C-methyl-D-erythritol => Cytidine 5-monophosphate + 2-C-Methyl-D-erythritol 2 4-cyclodiphosphate | chloroplast | 4.6.1.12 | AXG93_4019s1140 | -